Cardiolipin Biosynthesis CL(15:0/i-19:0/20:0/i-24:0) (SMP0205451)

Organism: Homo sapiens
Category: Metabolic

Summary
Cardiolipin (CL) is an important component of the inner mitochondrial membrane where it constitutes about 20% of the total lipid composition. It is essential for the optimal function of numerous enzymes that are involved in mitochondrial energy metabolism (Wikipedia). Cardiolipin biosynthesis occurs mainly in the mitochondria, but there also exists an alternative synthesis route for CDP-diacylglycerol that takes place in the endoplasmic reticulum. This second route may supplement this pathway. All membrane-localized enzymes are coloured dark green in the image. First, dihydroxyacetone phosphate (or glycerone phosphate) from glycolysis is used by the cytosolic enzyme glycerol-3-phosphate dehydrogenase [NAD(+)] to synthesize sn-glycerol 3-phosphate. Second, the mitochondrial outer membrane enzyme glycerol-3-phosphate acyltransferase esterifies an acyl-group to the sn-1 position of sn-glycerol 3-phosphate to form 1-acyl-sn-glycerol 3-phosphate (lysophosphatidic acid or LPA). Third, the enzyme 1-acyl-sn-glycerol-3-phosphate acyltransferase converts LPA into phosphatidic acid (PA or 1,2-diacyl-sn-glycerol 3-phosphate) by esterifying an acyl-group to the sn-2 position of the glycerol backbone. PA is then transferred to the inner mitochondrial membrane to continue cardiolipin synthesis. Fourth, magnesium-dependent phosphatidate cytidylyltransferase catalyzes the conversion of PA into CDP-diacylglycerol. Fifth, CDP-diacylglycerol--glycerol-3-phosphate 3-phosphatidyltransferase synthesizes phosphatidylglycerophosphate (PGP). Sixth, phosphatidylglycerophosphatase and protein-tyrosine phosphatase dephosphorylates PGP to form phosphatidylglycerol (PG). Last, cardiolipin synthase catalyzes the synthesis of cardiolipin by transferring a phosphatidyl group from a second CDP-diacylglycerol to PG. It requires a divalent metal cation cofactor.

References
PMID 16678169, PMID 21173190, PMID 22409430, PMID 16460752, PMID 24549054, PMID 7772607, PMID 14702039, PMID 17974005